2702.514 (emmamglass/bacterialvaginosis_interactions): Folate biosynthesis
Organism: Gardnerella vaginalis
8 reactions and 5 genes.
The model file names no subsystems; reactions are grouped by the subsystem or pathway that their identifiers have in BiGG, VMH, KEGG or MetaCyc, so a group may be only a fragment of its pathway.
The model names genes by KEGG entries, such as gvh:HMPREF9231_1112. These are probably homologs, not this organism's own genes.

1. Dihydroneopterin Aldolase, EC 4.1.2.25
   Dihydroneopterin ⇌ Glycolaldehyde + 6-hydroxymethyl dihydropterin  (cytosol)
   Genes: gvh:HMPREF9231_1112

2. 2-amino-4-hydroxy-6-hydroxymethyldihydropteridine diphosphokinase, EC 2.7.6.3
   6-hydroxymethyl dihydropterin + ATP ⇌ 2-Amino-4-hydroxy-6-hydroxymethyl-7-8-dihydropteridinediphosphate + AMP + 2 H+  (cytosol)
   Genes: gvh:HMPREF9231_1112

3. Gtp 8,9-Hydrolase, EC 3.5.4.16
   H2O + GTP → Formamidopyrimidine nucleoside triphosphate + H+  (cytosol)
   Genes: fmo:C4N19_01830

4. Formamidopyrimidine Nucleoside Triphosphate Amidohydrolase, EC 3.5.4.16
   H2O + Formamidopyrimidine nucleoside triphosphate ⇌ 2,5-Diaminopyrimidine nucleoside triphosphate + Formate + H+  (cytosol)
   Genes: fmo:C4N19_01830

5. 2,5-Diaminopyrimidine Nucleoside Triphosphate Mutase, EC 3.5.4.16
   2,5-Diaminopyrimidine nucleoside triphosphate ⇌ 2,5-Diamino-6-(5'-triphosphoryl-3',4'-trihydroxy-2'-oxopentyl)- amino-4-oxopyrimidine  (cytosol)
   Genes: fmo:C4N19_01830

6. 2-Amino-4-Hydroxy-6-(Erythro-1,2,3-Trihydroxypropyl) Dihydropteridine Triphosphate Hydrolase, EC 3.5.4.16
   2,5-Diamino-6-(5'-triphosphoryl-3',4'-trihydroxy-2'-oxopentyl)- amino-4-oxopyrimidine → 7,8-Dihydroneopterin 3'-triphosphate + H2O  (cytosol)
   Genes: fmo:C4N19_01830

7. Aminodeoxychorismate Synthase, EC 2.6.1.85
   Chorismate + L-Glutamine ⇌ ADC + L-Glutamate  (cytosol)
   Genes: rha:RHA1_ro06665 or hco:LOKO_02855

8. 7,8-dihydrofolate synthetase, EC 6.3.2.12, 6.3.2.17
   Dihydropteroate + ATP + L-Glutamate → ADP + Phosphate + H+ + Dihydrofolate  (cytosol)
   Genes: gvg:HMPREF0421_21186